AGORA 1.03 Weissella confusa LBAE C39-2: NAD metabolism
Organism: Weissella confusa LBAE C39-2
12 reactions and 8 genes.

- ATP + NAD+ => ADP + H+ + NADP+ in the cytosol. NAD Kinase (EC 2.7.1.23), encoded by g.24438.CDS.886.
- dTTP + NAD+ => dTDP + H+ + NADP+ in the cytosol. NAD kinase (dTTP) (EC 2.7.1.23), encoded by g.24438.CDS.886.
- H2O + NAD+ => ADPribose + H+ + Nicotinamide in the cytosol. NAD Nucleosidase (EC 3.2.2.5, 3.2.2.6, 3.5.1.-), no gene assigned.
- H2O + Nicotinamide => Nicotinate + Ammonium in the cytosol. nicotinamidase (EC 3.5.1.19), encoded by g.24438.CDS.212.
- H+ + Nicotinate + 5-Phospho-alpha-D-ribose 1-diphosphate => Nicotinate D-ribonucleotide + Diphosphate in the cytosol. NAPRTase (EC 2.4.2.11), encoded by g.24438.CDS.34.
- ATP + H+ + Nicotinate D-ribonucleotide => Deamino-NAD+ + Diphosphate in the cytosol. Nicotinate-Nucleotide Adenylyltransferase (EC 2.7.7.1, 2.7.7.18), encoded by 1127131.3.peg.1815.
- ATP + Deamino-NAD+ + Ammonium => AMP + H+ + NAD+ + Diphosphate in the cytosol. NAD synthase (nh3) (EC 6.3.1.5, 6.3.5.1), encoded by 1127131.3.peg.298.
- ATP + Deamino-NAD+ + L-glutamine + H2O => AMP + L-glutamate(1-) + H+ + NAD+ + Diphosphate in the cytosol. NAD Synthase (Glutamine-Hydrolysing) (EC 6.3.5.1), no gene assigned.
- 5,6-Dimethylbenzimidazole + Nicotinate D-ribonucleotide => N1-(5-Phospho-alpha-D-ribosyl)-5,6-dimethylbenzimidazole + H+ + Nicotinate in the cytosol. Nicotinate-nucleotide dimethylbenzimidazole phosphoribosyltransferase (EC 2.4.2.21), encoded by unknown gene.
- ATP + H+ + NMN => NAD+ + Diphosphate in the cytosol. nicotinamide-nucleotide adenylyltransferase (EC 2.7.7.1, 2.7.7.18), encoded by g.24438.CDS.1935.
- ADP + H+ + NMN => ATP + N-Ribosylnicotinamide in the cytosol. NMN phosphatase, encoded by g.24438.CDS.807.
- 2 H+ + 5-Phospho-alpha-D-ribose 1-diphosphate + quinolinate(2-) => CO2 + Nicotinate D-ribonucleotide + Diphosphate in the cytosol. Nicotinate-Nucleotide Diphosphorylase (Carboxylating) (EC 2.4.2.19), encoded by g.24438.CDS.257.

Genes: g.24438.CDS.886, 1127131.3.peg.298, g.24438.CDS.34, g.24438.CDS.1935, g.24438.CDS.807, g.24438.CDS.212, 1127131.3.peg.1815, g.24438.CDS.257